One subsystem of SRR9222120.asm1 (Gibbons-Lab/2021_microbiome_course_data), a genome-scale metabolic model of an organism or community that the file does not name: 11 reactions and 12 genes.
The model file names no subsystems; reactions are grouped by the subsystem or pathway that their identifiers have in BiGG, VMH, KEGG or MetaCyc, so a group may be only a fragment of its pathway.

- L-Alanine + Glyoxylate <=> Glycine + Pyruvate in the cytosol. Alanine glyoxylate aminotransferase  irreversible (EC 2.6.1.44), encoded by k141_135_2.
- L-Serine + 5,6,7,8-Tetrahydrofolate <=> Glycine + H2O + 5,10-Methylenetetrahydrofolate in the cytosol. Glycine hydroxymethyltransferase, reversible (EC 2.1.2.1), encoded by k141_3_13.
- (S)-2-Hydroxyglutarate + NAD+ <=> 2-Oxoglutarate + H+ + NADH in the cytosol. (S)-alpha-hydroxyglutarate dehydrogenase (EC 1.1.1.272, 1.1.1.399), no gene assigned.
- ATP + (R)-Glycerate => D-Glycerate 2-phosphate + ADP + H+ in the cytosol. Glycerate kinase (EC 2.7.1.165, 2.7.1.31), encoded by k141_68_9.
- 3-Phospho-D-glycerate + NAD+ => 3-Phosphohydroxypyruvate + H+ + NADH in the cytosol. Phosphoglycerate dehydrogenase (EC 1.1.1.95), encoded by k141_26_88.
- 3-Phosphohydroxypyruvate + L-Glutamate => 2-Oxoglutarate + O-Phospho-L-serine in the cytosol. Phosphoserine transaminase (EC 2.6.1.52), encoded by k141_135_2.
- H2O + O-Phospho-L-serine => Phosphate + L-Serine in the cytosol. Phosphoserine phosphatase (L-serine) (EC 3.1.3.3), encoded by k141_135_37 or k141_144_129 or k141_160_29 or k141_3_146.
- L-Serine => Ammonium + Pyruvate in the cytosol. L-serine deaminase (EC 4.3.1.15, 4.3.1.17, 4.3.1.19), encoded by k141_136_29 or k141_3_55.
- H2O + O2 + Sarcosine => Formaldehyde + Glycine + Hydrogen peroxide in the cytosol. Sarcosine oxidase (EC 1.5.3.1), encoded by k141_70_19.
- D-Serine => Ammonium + Pyruvate in the cytosol. D-serine deaminase (EC 4.3.1.18), encoded by k141_136_29.
- NAD+ + L-Threonine => L-2-Amino-3-oxobutanoate + H+ + NADH in the cytosol. L-threonine dehydrogenase (EC 1.1.1.103), encoded by k141_85_40.

Genes: k141_135_2, k141_3_13, k141_68_9, k141_26_88, k141_135_37, k141_144_129, k141_160_29, k141_3_146, k141_70_19, k141_136_29, k141_3_55, k141_85_40

Subsystem: Glycine and Serine Metabolism